Akkermansia muciniphila ATCC BAA 835 (maitevs/proyecto_redes): Cysteine Metabolism
Organism: Akkermansia muciniphila
5 reactions and 6 genes.
The model file names no subsystems; reactions are grouped by the subsystem or pathway that their identifiers have in BiGG, VMH, KEGG or MetaCyc, so a group may be only a fragment of its pathway.

reaction | equation | compartment | EC | gene rule | PMID
CYSS: Cysteine synthase | O-Acetylserine + Hydrosulfide => Acetate + L-cysteine + Proton | cytosol | 2.5.1.47, 2.5.1.65 | 349741.6.1474_5.peg or 349741.6.2297_5.peg | -
AMPTASECG: Alanyl Aminopeptidase (Cys-Gly) | L-cysteinylglycine + Water => L-cysteine + Glycine | cytosol | 3.4.11.1, 3.4.11.2, 3.4.11.23 | 349741.23.peg.1107 | -
BPNT: 3', 5'-Bisphosphate Nucleotidase | Water + Adenosine 3,5-bismonophosphate(4-) => AMP + Hydrogenphosphate | cytosol | 3.1.3.7, 3.1.3.97 | - | -
SADT2: Sulfate adenyltransferase | ATP-energy + GTP + Water + Sulfate => 5-adenylyl sulfate(2-) + GDP + Hydrogenphosphate + Diphosphate | cytosol | 2.7.7.4 | 349741.23.peg.1531 and 349741.23.peg.1532 | -
ADSK: Adenylyl-Sulfate Kinase | 5-adenylyl sulfate(2-) + ATP-energy => ADP + Proton + Phosphoadenosine phosphosulfate | cytosol | 2.7.1.25 | 349741.6.1471_9.peg | -

Genes: 349741.6.1471_9.peg, 349741.6.1474_5.peg, 349741.6.2297_5.peg, 349741.23.peg.1107, 349741.23.peg.1531, 349741.23.peg.1532